One subsystem of ecoli_k12 (kshitijtandon/fisabio-gapseq-workshop), a genome-scale metabolic model of an organism or community that the file does not name: 3 reactions and 2 genes.

1. UDPglucose:lipopolysaccharide glucosyltransferase, EC 2.4.1.58
   UDP + D-Glucosyllipopolysaccharide -> UDP-glucose + LPS  (cytosol)
   Genes: NP_418083.1

2. RXN0-5120, EC 2.4.1.58
   UDP-glucose + heptosyl-heptosyl-kdo2-lipidA <-> UDP + Rc LPS  (cytosol)
   Genes: NP_418083.1

3. UDPglucose:arylamine N-D-glucosyltransferase, EC 2.4.1.73
   UDP + alpha-D-Glucosyllipopolysaccharide -> UDP-glucose + LPS  (cytosol)
   Genes: NP_418084.1

Genes: NP_418083.1, NP_418084.1

Subsystem: lipid A-core biosynthesis (E. coli K-12)